Drug metabolism in Escherichia coli 8 0416 (part 2 of 2)
Subsystem of AGORA2 Escherichia coli 8 0416, a genome-scale metabolic model of Escherichia coli 8 0416, version 2.01. It holds 184 reactions and 5 genes.

reaction | equation | compartment | EC | gene rule | PMID
GMFL_MII_GLC_GLCAASE: M2 Glucuronide beta-glucuronidase | M2 Glucuronide + H2O → D-glucuronate + Gemfibrozil M2 (Benzyl Alcohol Metabolite) + H+ | cytosol | - | 1005463.3.2024_56.peg or 1005463.3.2025_56.peg | -
GMFL_MI_GLC_GLCAASE: M1 Glucuronide beta-glucuronidase | M1 Glucuronide + H2O → D-glucuronate + Gemfibrozil M1 (4-Ring Hydroxylated Metabolite) + H+ | cytosol | - | 1005463.3.2024_56.peg or 1005463.3.2025_56.peg | -
GTACMP_GLCAASE: glucuronide-thiomethyl-acetaminophen conjugate beta-glucuronidase | glucuronide-thiomethyl-acetaminophen conjugate + H2O → D-glucuronate + thiomethyl-conjugate-acetaminophen | cytosol | - | 1005463.3.2024_56.peg or 1005463.3.2025_56.peg | -
HKtpp: H+/K+ Gastric/Non-Gastric P-ATPase And ABC ATPase, periplasmatic | ATP [cytosol] + H2O [cytosol] + potassium [periplasm] → ADP [cytosol] + H+ [periplasm] + potassium [cytosol] + phosphate [cytosol] | several | 3.6.3.10, 3.6.3.12 | - | -
HST_37_DIGLC_GLCAASE: Hesperetin 3 7-Diglucuronide beta-glucuronidase | H2O + Hesperetin 3,7-Diglucuronide → D-glucuronate + Hesperetin 7-O-Glucuronide (Aglycone Of Hesperidin) | cytosol | - | 1005463.3.2024_56.peg or 1005463.3.2025_56.peg | -
HST_7_GLC_GLCAASE: Hesperetin 7-O-Glucuronide (Aglycone Of Hesperidin) beta-glucuronidase | H2O + Hesperetin 7-O-Glucuronide (Aglycone Of Hesperidin) → D-glucuronate + Hesperetin | cytosol | - | 1005463.3.2024_56.peg or 1005463.3.2025_56.peg | -
HST_37_DIGLC_GLCAASE2: Hesperetin 3 7-Diglucuronide beta-glucuronidase | H2O + Hesperetin 3,7-Diglucuronide → D-glucuronate + Hesperetin 3-O-Glucuronide (Aglycone Of Hesperidin) | cytosol | - | 1005463.3.2024_56.peg or 1005463.3.2025_56.peg | -
HST_3_GLC_GLCAASE: Hesperetin 3-O-Glucuronide (Aglycone Of Hesperidin) beta-glucuronidase | H2O + Hesperetin 3-O-Glucuronide (Aglycone Of Hesperidin) → D-glucuronate + Hesperetin | cytosol | - | 1005463.3.2024_56.peg or 1005463.3.2025_56.peg | -
HST_3GLC_7S_GLCAASE: Hesperetin 3-O-Glucuronide 7-Sulfate beta-glucuronidase | H2O + Hesperetin 3-O-Glucuronide 7-Sulfate → D-glucuronate + H+ + Hesperetin 7-O-Sulfate | cytosol | - | 1005463.3.2024_56.peg or 1005463.3.2025_56.peg | -
HST_7GLC_3S_GLCAASE: Hesperetin 7-O-Glucuronide 3-Sulfate beta-glucuronidase | H2O + Hesperetin 7-O-Glucuronide 3-Sulfate → D-glucuronate + H+ + Hesperetin 3-O-Sulfate | cytosol | - | 1005463.3.2024_56.peg or 1005463.3.2025_56.peg | -
IBUPGLUC_GLCAASE: ibuprofen acyl glucuronide beta-glucuronidase | H2O + ibuprofen acyl glucuronide → D-glucuronate + H+ + ibuprofen-S | cytosol | - | 1005463.3.2024_56.peg or 1005463.3.2025_56.peg | -
IMN_GLC_GLCAASE: Indomethacin Glucuronide beta-glucuronidase | H2O + Indomethacin Glucuronide → D-glucuronate + H+ + Indomethacin | cytosol | - | 1005463.3.2024_56.peg or 1005463.3.2025_56.peg | -
INV_M1_GLCAASE: Indanyl Glucuronide M1 beta-glucuronidase | H2O + Indanyl Glucuronide M1 → D-glucuronate + H+ + Indinavir | cytosol | - | 1005463.3.2024_56.peg or 1005463.3.2025_56.peg | -
ISNZDAc: 5-aminosalicylic acid acetylation | Acetyl-CoA + Isoniazid ⇌ N-Acetylisoniazid + CoA | cytosol | - | 1005463.3.1852_48.peg or 1005463.3.1853_48.peg | -
ISOSORBIDE_5MN_GLC_GLCAASE: Isosorbide 5-Mononitrate 2-Beta-D-Glucuronide beta-glucuronidase | H2O + Isosorbide 5-Mononitrate 2-Beta-D-Glucuronide → D-glucuronate + Isosorbide 5-Mononitrate | cytosol | - | 1005463.3.2024_56.peg or 1005463.3.2025_56.peg | -
KPROFEN_GLC_GLCAASE: Ketoprofen Glucuronide beta-glucuronidase | H2O + Ketoprofen Glucuronide → D-glucuronate + H+ + Ketoprofen (2-(3-Benzoylphenyl)Propionic Acid) | cytosol | - | 1005463.3.2024_56.peg or 1005463.3.2025_56.peg | -
LSTN1GLUC_GLCAASE: Losartan-N1-glucuronide beta-glucuronidase | H2O + Losartan-N1-glucuronide → D-glucuronate + H+ + Losartan | cytosol | - | 1005463.3.2024_56.peg or 1005463.3.2025_56.peg | -
LSTNM4_GLCAASE: Losartan-M4 (glucuronide derivative) beta-glucuronidase | H2O + Losartan-M4 (glucuronide derivative) → D-glucuronate + H+ + Losartan-E3174/ losartan-M6 | cytosol | - | 1005463.3.2024_56.peg or 1005463.3.2025_56.peg | -
LSTNM7_GLCAASE: Losartan-N2-glucuronide / Losartan-M7 beta-glucuronidase | H2O + Losartan-N2-glucuronide / Losartan-M7 → D-glucuronate + H+ + Losartan | cytosol | - | 1005463.3.2024_56.peg or 1005463.3.2025_56.peg | -
MDZGLC_GLCAASE: Midazolam-glucuronide beta-glucuronidase | H2O + Midazolam-Glucuronide → D-glucuronate + H+ + Midazolam | cytosol | - | 1005463.3.2024_56.peg or 1005463.3.2025_56.peg | -
MDZ_GLC_GLCAASE: Midazolam Glucuronide beta-glucuronidase | H2O + Midazolam Glucuronide → D-glucuronate + Midazolam | cytosol | - | 1005463.3.2024_56.peg or 1005463.3.2025_56.peg | -
MISO_GLC_GLCAASE: Misonidazole Glucuronide beta-glucuronidase | H2O + Misonidazole Glucuronide → D-glucuronate + Misonidazole | cytosol | - | 1005463.3.2024_56.peg or 1005463.3.2025_56.peg | -
MRPHN_3GLC_GLCAASE: Morphine 3-Glucuronide beta-glucuronidase | H2O + Morphine 3-Glucuronide → D-glucuronate + H+ + Morphine | cytosol | - | 1005463.3.2024_56.peg or 1005463.3.2025_56.peg | -
MRPHN_6GLC_GLCAASE: Morphine 6-Glucuronide beta-glucuronidase | H2O + Morphine 6-Glucuronide → D-glucuronate + H+ + Morphine | cytosol | - | 1005463.3.2024_56.peg or 1005463.3.2025_56.peg | -
MTZ_GLC_GLCAASE: Metronidazole Beta-D-Glucuronide beta-glucuronidase | H2O + Metronidazole Beta-D-Glucuronide → D-glucuronate + Metronidazole | cytosol | - | 1005463.3.2024_56.peg or 1005463.3.2025_56.peg | -
NSLDP_M5_GLC_GLCAASE: Nisoldipine (M5) Glucuronide beta-glucuronidase | H2O + Nisoldipine (M5) Glucuronide → D-glucuronate + H+ + Nisoldipine (M5) | cytosol | - | 1005463.3.2024_56.peg or 1005463.3.2025_56.peg | -
NVERP_GLC_GLCAASE: Norverapamil Glucuronide beta-glucuronidase | H2O + H+ + Norverapamil Glucuronide → D-glucuronate + Norverapamil | cytosol | - | 1005463.3.2024_56.peg or 1005463.3.2025_56.peg | -
NVERPtepp: beta-glucuronidase reaction product export Norverapamil, periplasmatic | Norverapamil [cytosol] → Norverapamil [periplasm] | several | - | - | -
NZP_NRepp: Nitrazepam Microbiota nitroreduction, periplasmatic | 3 H+ [periplasm] + 3 NADPH [cytosol] + Nitrazepam, Benzalin, Neozepam [periplasm] ⇌ 7-Amino Nitrozepam [periplasm] + 2 H2O [periplasm] + 3 NADP+ [cytosol] | several | - | - | -
N_OH_PHTN_GLC_GLCAASE: N-Hydroxylated Phenacetin Glucuronide beta-glucuronidase | N-Hydroxylated Phenacetin Glucuronide + H2O → N-Hydroxylated Phenacetin + D-glucuronate | cytosol | - | 1005463.3.2024_56.peg or 1005463.3.2025_56.peg | -
ODSM_EGLTMN_GLC_GLCAASE: O-Desmethylepigalantamine Glucuronide beta-glucuronidase | H2O + O-Desmethylepigalantamine Glucuronide → D-glucuronate + O-Desmethylepigalantamine | cytosol | - | 1005463.3.2024_56.peg or 1005463.3.2025_56.peg | -
ODSM_GLTMN_GLC_GLCAASE: O-Desmethylgalantamine Glucuronide beta-glucuronidase | H2O + O-Desmethylgalantamine Glucuronide → D-glucuronate + O-Desmethylgalantamine | cytosol | - | 1005463.3.2024_56.peg or 1005463.3.2025_56.peg | -
OH_ETR_GLC_GLCAASE: Etravarine Monohydroxylated Glucuronide (M7) beta-glucuronidase | H2O + Etravarine Monohydroxylated Glucuronide (M7) → D-glucuronate + H+ + Etravarine Monohydroxylated (M1, M2, M3) | cytosol | - | 1005463.3.2024_56.peg or 1005463.3.2025_56.peg | -
OH_PBL_GLC_GLCAASE: Phenobarbital O-Glucuronide beta-glucuronidase | H2O + Phenobarbital O-Glucuronide → D-glucuronate + P-Hydroxyphenobarbital | cytosol | - | 1005463.3.2024_56.peg or 1005463.3.2025_56.peg | -
PHPPA_GLC_GLCAASE: 3-(3-Hydroxyphenyl)Propionate Glucuronide beta-glucuronidase | H2O + 3-(3-Hydroxyphenyl)Propionate Glucuronide → D-glucuronate + p-hydroxyphenylpropionic acid | cytosol | - | 1005463.3.2024_56.peg or 1005463.3.2025_56.peg | -
PHTN_GLC_GLCAASE: Phenacetin Glucuronide beta-glucuronidase | H2O + Phenacetin Glucuronide → N-Hydroxylated Phenacetin + D-glucuronate | cytosol | - | 1005463.3.2024_56.peg or 1005463.3.2025_56.peg | -
PROB_GLC_GLCAASE: Probenecid Acyl Beta-D-Glucuronide beta-glucuronidase | H2O + Probenecid Acyl Beta-D-Glucuronide → D-glucuronate + H+ + Probenecid | cytosol | - | 1005463.3.2024_56.peg or 1005463.3.2025_56.peg | -
PRONT_GLC_GLCAASE: Prontosil Glucuronide beta-glucuronidase | H2O + Prontosil Glucuronide → D-glucuronate + Prontosil | cytosol | - | 1005463.3.2024_56.peg or 1005463.3.2025_56.peg | -
PROPL_GLC_GLCAASE: Propranolol Glucuronide beta-glucuronidase | H2O + Propranolol Glucuronide → D-glucuronate + Propranolol | cytosol | - | 1005463.3.2024_56.peg or 1005463.3.2025_56.peg | -
PRX_MII_GLC_GLCAASE: Paroxetine Mii Glucuronide beta-glucuronidase | H2O + Paroxetine Mii Glucuronide → D-glucuronate + H+ + Paroxetine Mii | cytosol | - | 1005463.3.2024_56.peg or 1005463.3.2025_56.peg | -
PRX_MI_GLC_GLCAASE: Paroxetine Mi Glucuronide beta-glucuronidase | H2O + Paroxetine Mi Glucuronide → D-glucuronate + H+ + Paroxetine Mi | cytosol | - | 1005463.3.2024_56.peg or 1005463.3.2025_56.peg | -
PTVSTGLUC_GLCAASE: pitavastatin-glucuronide beta-glucuronidase | 2 H2O + pitavastatin-glucuronide → 2 D-glucuronate + 2 H+ + pitavastatin | cytosol | - | 1005463.3.2024_56.peg or 1005463.3.2025_56.peg | -
PVSGLUC_GLCAASE: pravastatin glucuronide beta-glucuronidase | H2O + pravastatin glucuronide → D-glucuronate + pravastatin | cytosol | - | 1005463.3.2024_56.peg or 1005463.3.2025_56.peg | -
R406_GLC_GLCAASE: Lactam N-Glucuronide Of R406 beta-glucuronidase | H2O + Lactam N-Glucuronide Of R406 → D-glucuronate + H+ + R406 | cytosol | - | 1005463.3.2024_56.peg or 1005463.3.2025_56.peg | -
R529_GLC_GLCAASE: Glucuronide R529 beta-glucuronidase | H2O + Glucuronide R529 → D-glucuronate + H+ + R529 | cytosol | - | 1005463.3.2024_56.peg or 1005463.3.2025_56.peg | -
REGFNB_GLC_GLCAASE: Regorafenib-glucuronide beta-glucuronidase | H2O + regorafenib-N-ß-glucuronide → D-glucuronate + H+ + Regorafenib | cytosol | - | 1005463.3.2024_56.peg or 1005463.3.2025_56.peg | -
REP_GLC_GLCAASE: Repaglinide Acyl-Beta-D-Glucuronide beta-glucuronidase | H2O + Repaglinide Acyl-Beta-D-Glucuronide → D-glucuronate + H+ + Repaglinide | cytosol | - | 1005463.3.2024_56.peg or 1005463.3.2025_56.peg | -
RPN_104557_CB_GLC_GLCAASE: SKF 104557 Carbamyl Glucuronide beta-glucuronidase | H2O + SKF 104557 Carbamyl Glucuronide → CO2 + D-glucuronate + H+ + SKF 104557 (N-Despropyl Ropinirole) | cytosol | - | 1005463.3.2024_56.peg or 1005463.3.2025_56.peg | -
RPN_96990_GLC_GLCAASE: SKF 96990 Glucuronide beta-glucuronidase | H2O + SKF 96990 Glucuronide → D-glucuronate + SKF 96990 | cytosol | - | 1005463.3.2024_56.peg or 1005463.3.2025_56.peg | -
RPN_OH_GLC_GLCAASE: SKF 89124 Glucuronide beta-glucuronidase | H2O + SKF 89124 Glucuronide → D-glucuronate + Hydroxy Ropinirole | cytosol | - | 1005463.3.2024_56.peg or 1005463.3.2025_56.peg | -
RSVGLUC_GLCAASE: rosuvastatin-glucuronide beta-glucuronidase | 2 H2O + rosuvastatin-glucuronide → 2 D-glucuronate + 2 H+ + rosuvastatin | cytosol | - | 1005463.3.2024_56.peg or 1005463.3.2025_56.peg | -
R_6OH_WARF_GLC_GLCAASE: R-6-Hydroxywarfarin Glucuronate beta-glucuronidase | R-6-Hydroxywarfarin Glucuronate + H2O → R-6-Hydroxywarfarin + D-glucuronate + 2 H+ | cytosol | - | 1005463.3.2024_56.peg or 1005463.3.2025_56.peg | -
R_7OH_WARF_GLC_GLCAASE: R-7-Hydroxy Warfarin Glucuronate beta-glucuronidase | R-7-Hydroxy Warfarin Glucuronate + H2O → R-7-Hydroxywarfarin + D-glucuronate + 2 H+ | cytosol | - | 1005463.3.2024_56.peg or 1005463.3.2025_56.peg | -
R_8OH_WARF_GLC_GLCAASE: R-8-Hydroxywarfarin Glucuronate beta-glucuronidase | R-8-Hydroxywarfarin Glucuronate + H2O → R-8-Hydroxywarfarin + D-glucuronate + 2 H+ | cytosol | - | 1005463.3.2024_56.peg or 1005463.3.2025_56.peg | -
SCH_488128_GLCAASE: SCH 488128 beta-glucuronidase | H2O + SCH 488128 → Ezetimibe + D-glucuronate | cytosol | - | 1005463.3.2024_56.peg or 1005463.3.2025_56.peg | -
SCH_57871_GLC_GLCAASE: SCH 57871 Glucuronide beta-glucuronidase | H2O + SCH 57871 Glucuronide → D-glucuronate + SCH 57871 | cytosol | - | 1005463.3.2024_56.peg or 1005463.3.2025_56.peg | -
SELRdmqpp: Selenate reductase (2-demethylmenaquinone), periplasmatic | 2-Demethylmenaquinol 8 [cytosol] + selenate [periplasm] → 2-Demethylmenaquinone 8 [cytosol] + H2O [periplasm] + selenite [periplasm] | several | - | - | -
SELRmqpp: Selenate reductase (Menaquinol), periplasmatic | Menaquinol 8 [cytosol] + selenate [periplasm] → H2O [periplasm] + Menaquinone 8 [cytosol] + selenite [periplasm] | several | - | - | -
SFND_1689_GLC_GLCAASE: Nw 1689 Acyl Glucuronide beta-glucuronidase | H2O + Nw 1689 Acyl Glucuronide → D-glucuronate + H+ + Nw 1689 (N-Dealkylated Safinamide) | cytosol | - | 1005463.3.2024_56.peg or 1005463.3.2025_56.peg | -
SFTZ_GLC_GLCAASE: Sulfathiazole Glucuronide beta-glucuronidase | H2O + Sulfathiazole Glucuronide → D-glucuronate + Sulfathiazole | cytosol | - | 1005463.3.2024_56.peg or 1005463.3.2025_56.peg | -
SIMVGLUC_GLCAASE: simvastatin-acyl-glucuronide beta-glucuronidase | H2O + simvastatin-acyl-glucuronide → D-glucuronate + H+ + simvastatin dihydroxy acid form | cytosol | - | 1005463.3.2024_56.peg or 1005463.3.2025_56.peg | -
SMAP_GLC_GLCAASE: 2-Sulfamoylacetylphenol Glucuronide beta-glucuronidase | H2O + 2-Sulfamoylacetylphenol Glucuronide → D-glucuronate + H+ + 2-Sulfamoylacetylphenol | cytosol | - | 1005463.3.2024_56.peg or 1005463.3.2025_56.peg | -
SN38G_GLCAASE: SN38 glucuronide beta-glucuronidase | H2O + SN38 glucuronide → D-glucuronate + H+ + SN-38 | cytosol | - | 1005463.3.2024_56.peg or 1005463.3.2025_56.peg | -
SPZ_GLC_GLCAASE: Sulfinpyrazone Glucuronide beta-glucuronidase | H2O + Sulfinpyrazone Glucuronide → D-glucuronate + Sulfinpyrazone | cytosol | - | 1005463.3.2024_56.peg or 1005463.3.2025_56.peg | -
SPZ_SFN_GLC_GLCAASE: Sulfinpyrazone Sulfone Glucuronide beta-glucuronidase | H2O + Sulfinpyrazone Sulfone Glucuronide → D-glucuronate + Sulfinpyrazone Sulfone | cytosol | - | 1005463.3.2024_56.peg or 1005463.3.2025_56.peg | -
STG_M3_GLCAASE: Sitagliptin M3 (Ether Glucuronide Conjugate Of A Hydroxylated Derivative) beta-glucuronidase | H2O + Sitagliptin M3 (Ether Glucuronide Conjugate Of A Hydroxylated Derivative) → D-glucuronate + Sitagliptin | cytosol | - | 1005463.3.2024_56.peg or 1005463.3.2025_56.peg | -
STG_M4_GLCAASE: Sitagliptin M4 (N-Carbomyl Glucuronide Conjugate) beta-glucuronidase | H2O + H+ + Sitagliptin M4 (N-Carbomyl Glucuronide Conjugate) → CO2 + D-glucuronate + Sitagliptin | cytosol | - | 1005463.3.2024_56.peg or 1005463.3.2025_56.peg | -
S_4OH_WARF_GLC_GLCAASE: S-4-Hydroxywarfarin Glucuronate beta-glucuronidase | S-4-Hydroxywarfarin Glucuronate + H2O → S-4-Hydroxywarfarin + D-glucuronate + 2 H+ | cytosol | - | 1005463.3.2024_56.peg or 1005463.3.2025_56.peg | -
S_6OH_WARF_GLC_GLCAASE: S-6-Hydroxywarfarin Glucuronate beta-glucuronidase | S-6-Hydroxywarfarin Glucuronate + H2O → S-6-Hydroxywarfarin + D-glucuronate + 2 H+ | cytosol | - | 1005463.3.2024_56.peg or 1005463.3.2025_56.peg | -
TAT_GLCAASE: N-(2-Methyl-3-Chlorophenyl)-Anthranilic Acid beta-glucuronidase | H2O + N-(2-Methyl-3-Chlorophenyl)-Anthranilic Acid → D-glucuronate + H+ + Tolfenamic Acid | cytosol | - | 1005463.3.2024_56.peg or 1005463.3.2025_56.peg | -
TGZ_GLC_GLCAASE: Troglitazone Glucuronide beta-glucuronidase | H2O + Troglitazone Glucuronide → D-glucuronate + Troglitazone | cytosol | - | 1005463.3.2024_56.peg or 1005463.3.2025_56.peg | -
THD2pp: NAD(P) transhydrogenase, periplasmatic | 2 H+ [periplasm] + NADH [cytosol] + NADP+ [cytosol] → 2 H+ [cytosol] + NAD+ [cytosol] + NADPH [cytosol] | several | 1.6.1.1 | - | -
TLF_A_M1_GLCAASE: N-(2-Hydroxymethyl-3-Chlorophenyl)-Anthranilic Acid beta-glucuronidase | H2O + N-(2-Hydroxymethyl-3-Chlorophenyl)-Anthranilic Acid → D-glucuronate + H+ + Tolfenamic Acid 2 | cytosol | - | 1005463.3.2024_56.peg or 1005463.3.2025_56.peg | -
TLF_A_M2_GLCAASE: N-(2-Hydroxymethyl-3-Chloro-4-Hydroxyphenyl)-Anthranilic Acid beta-glucuronidase | H2O + N-(2-Hydroxymethyl-3-Chloro-4-Hydroxyphenyl)-Anthranilic Acid → D-glucuronate + H+ + Tolfenamic Acid 2A | cytosol | - | 1005463.3.2024_56.peg or 1005463.3.2025_56.peg | -
TLF_A_M3_GLCAASE: N-(2-Formyl-3-Chlorophenyl) Anthranilic Acid beta-glucuronidase | H2O + N-(2-Formyl-3-Chlorophenyl) Anthranilic Acid → D-glucuronate + H+ + Tolfenamic Acid 3 | cytosol | - | 1005463.3.2024_56.peg or 1005463.3.2025_56.peg | -
TLF_A_M4A_GLCAASE: Tolfenamic Acid M4A beta-glucuronidase | H2O + Tolfenamic Acid M4A → D-glucuronate + H+ + Tolfenamic Acid 1A | cytosol | - | 1005463.3.2024_56.peg or 1005463.3.2025_56.peg | -
TLF_A_M4_GLCAASE: N-(2-Methyl-3- Chloro-4-Hydroxyphenyl)-Anthranilic Acid beta-glucuronidase | H2O + N-(2-Methyl-3- Chloro-4-Hydroxyphenyl)-Anthranilic Acid → D-glucuronate + H+ + Tolfenamic Acid 1A | cytosol | - | 1005463.3.2024_56.peg or 1005463.3.2025_56.peg | -
TLF_A_M5A_GLCAASE: Tolfenamic Acid M5A beta-glucuronidase | H2O + Tolfenamic Acid M5A → D-glucuronate + Tolfenamic Acid 1B | cytosol | - | 1005463.3.2024_56.peg or 1005463.3.2025_56.peg | -
TLF_A_M5B_GLCAASE: Tolfenamic Acid M5B beta-glucuronidase | H2O + Tolfenamic Acid M5B → D-glucuronate + N-(2-Methyl-3-Chloro-5-Hydroxyphenyl)-Anthranilic Acid | cytosol | - | 1005463.3.2024_56.peg or 1005463.3.2025_56.peg | -
TLF_A_M5_GLCAASE: N-(2-Methyl-3-Chloro-5-Hydroxyphenyl)-Anthranilic Acid beta-glucuronidase | H2O + N-(2-Methyl-3-Chloro-5-Hydroxyphenyl)-Anthranilic Acid → D-glucuronate + H+ + Tolfenamic Acid 1B | cytosol | - | 1005463.3.2024_56.peg or 1005463.3.2025_56.peg | -
TLF_A_M6_GLCAASE: N-(2-Carboxy-3-Chlorophenyl)-Anthranilic Acid beta-glucuronidase | H2O + N-(2-Carboxy-3-Chlorophenyl)-Anthranilic Acid → D-glucuronate + H+ + Tolfenamic Acid 4 | cytosol | - | 1005463.3.2024_56.peg or 1005463.3.2025_56.peg | -
TLF_A_M9_GLCAASE: N-(2-Methyl-3-Chloro-4-Metoxyphenyl)-Anthranilic Acid beta-glucuronidase | H2O + N-(2-Methyl-3-Chloro-4-Metoxyphenyl)-Anthranilic Acid → D-glucuronate + H+ + Tolfenamic Acid 1X | cytosol | - | 1005463.3.2024_56.peg or 1005463.3.2025_56.peg | -
TLMS_GLC_GLCAASE: Telmisartan Glucuronide beta-glucuronidase | H2O + Telmisartan Glucuronide → D-glucuronate + H+ + Telmisartan | cytosol | - | 1005463.3.2024_56.peg or 1005463.3.2025_56.peg | -
TOLCP_AC_GLC_GLCAASE: Tolcapone N-Acetyl Amino Glucuronide beta-glucuronidase | H2O + Tolcapone N-Acetyl Amino Glucuronide → D-glucuronate + Tolcapone N-Acetyl Amino Metabolite | cytosol | - | 1005463.3.2024_56.peg or 1005463.3.2025_56.peg | -
TOLCP_AM_GLC_GLCAASE: Tolcapone Amine Glucuronide beta-glucuronidase | H2O + Tolcapone Amine Glucuronide → D-glucuronate + Tolcapone Amine Derivative | cytosol | - | 1005463.3.2024_56.peg or 1005463.3.2025_56.peg | -
TOLCP_GLC_GLCAASE: Tolcapone 3-Beta-D-Glucuronide beta-glucuronidase | H2O + Tolcapone 3-Beta-D-Glucuronide → D-glucuronate + Tolcapone | cytosol | - | 1005463.3.2024_56.peg or 1005463.3.2025_56.peg | -
TPNO_1GLC_4G_GLCAASE: Tempol 1-O-Glucuronide And 4-O-Glucoside beta-glucuronidase | H2O + Tempol 1-O-Glucuronide And 4-O-Glucoside → D-glucuronate + H+ + Tempol 4-O-Glucoside | cytosol | - | 1005463.3.2024_56.peg or 1005463.3.2025_56.peg | -
TPNO_4GLC_GLCAASE: Tempol 4-O-Glucuronide beta-glucuronidase | H2O + Tempol 4-O-Glucuronide → D-glucuronate + H+ + Tempol Hydroxylamine | cytosol | - | 1005463.3.2024_56.peg or 1005463.3.2025_56.peg | -
TSACMGLUC_GLCAASE: thiomethyl-sulphoxide-acetaminophen-glucuronide beta-glucuronidase | H2O + thiomethyl-sulphoxide-acetaminophen-glucuronide → D-glucuronate + thiomethyl-sulphoxide-conjugate-acetaminophen | cytosol | - | 1005463.3.2024_56.peg or 1005463.3.2025_56.peg | -
ELTR_M3_GLCAASE: Eltrombopag M3 (Glucuronide Conjugate) beta-glucuronidase | 2 S-Adenosyl-L-homocysteine + Eltrombopag M3 (Glucuronide Conjugate) + 4 H+ + 2 NADH → 2 S-Adenosyl-L-methionine + D-glucuronate + 2 NAD+ + Sb-611855 (Intermediate Of M3) | cytosol | - | 1005463.3.2024_56.peg or 1005463.3.2025_56.peg | -
GLC3MEACP_GLCAASE: glucuronide-conjugate of 3-methoxy-acetaminophen beta-glucuronidase | S-Adenosyl-L-methionine + glucuronide-conjugate of 3-methoxy-acetaminophen + H2O → 3-methoxy-acetaminophen + S-Adenosyl-L-homocysteine + D-glucuronate + H+ | cytosol | - | 1005463.3.2024_56.peg or 1005463.3.2025_56.peg | -